One subsystem of Generated by homology with MetaCyc database (JunGeng/Microbiota-D3), a genome-scale metabolic model of Clostridium sp.: 4 reactions and 6 genes.

reaction | equation | compartment | EC | gene rule | PMID
cysteine desulfurase;L-cysteine:[protein cysteine] sulfurtransferase | L-cysteine + -Cys- -> L-alanine + C15812 | system | - | WP_008403025.1 | -
1-deoxy-D-xylulose-5-phosphate synthase;1-deoxy-D-xylulose 5-phosphate synthase;1-deoxyxylulose-5-phosphate synthase | D-glyceraldehyde 3-phosphate + H+ + pyruvate -> CO2 + 1-deoxy-D-xylulose 5-phosphate | system | 2.2.1.7 | WP_008399968.1 or WP_008401038.1 or WP_044945413.1 | -
thiazole synthase;1-deoxy-D-xylulose 5-phosphate:thiol sulfurtransferase | 2-iminoacetate + 1-deoxy-D-xylulose 5-phosphate + C-terminal Gly-NH-CH(2)-C(O)SH residue -> 2-[(2R,5Z)-2-carboxy-4-methylthiazol-5(2H)-ylidene]ethyl phosphate + C-terminal Gly-Gly residue + 2 H2O | system | 2.8.1.10 | WP_021944230.1 | 14567704
2-iminoacetate synthase | NADPH + S-Adenosyl-L-methionine + L-tyrosine -> 5'-deoxyadenosine + 4-methylphenol + 2-iminoacetate + L-methionine + NADP+ + H+ | system | 4.1.99.19 | WP_008399779.1 | 17403671

Genes: WP_008403025.1, WP_008399968.1, WP_008401038.1, WP_044945413.1, WP_021944230.1, WP_008399779.1

Subsystem: thiazole biosynthesis I (facultative anaerobic bacteria)